GCA_036503815.1 (dienerlab/2026_strain_course): phosphatidylethanolamine biosynthesis I
Organism: an organism or community that the file does not name
32 reactions and 2 genes.

- L-Serine + CDP-diacylglycerol -> 2 H+ + CMP + ps_BS in the cytosol. CDP-diacylglycerol:L-serine 3-phosphatidyltransferase (EC 2.7.8.8), encoded by AP027764_1_1224. KEGG R01800; MetaNetX MNXR107178.
- H+ + ps_BS -> CO2 + Phosphatidylethanolamine in the cytosol. Phsophatidyl-L-serine carboxy-lyase (EC 4.1.1.65), encoded by AP027764_1_4106. KEGG R02055; MetaNetX MNXR107292.
- L-Serine + CDP-1,2-didodecanoylglycerol -> 2 H+ + CMP + phosphatidylserine didodecanoyl in the cytosol. Phosphatidylserine syntase (n-C12:0) (EC 2.7.8.8), encoded by AP027764_1_1224.
- 2 H+ + phosphatidylserine didodecanoyl -> CO2 + phosphatidylethanolamine didodecanoyl in the cytosol. Phosphatidylserine decarboxylase (n-C12:0) (EC 4.1.1.65), encoded by AP027764_1_4106.
- L-Serine + CDP-1,2-ditetradecanoylglycerol -> 2 H+ + CMP + phosphatidylserine ditetradecanoyl in the cytosol. Phosphatidylserine syntase (n-C14:0) (EC 2.7.8.8), encoded by AP027764_1_1224.
- 2 H+ + phosphatidylserine ditetradecanoyl -> CO2 + phosphatidylethanolamine ditetradecanoyl in the cytosol. Phosphatidylserine decarboxylase (n-C14:0) (EC 4.1.1.65), encoded by AP027764_1_4106.
- L-Serine + CDP-1,2-ditetradec-7-enoylglycerol -> 2 H+ + CMP + phosphatidylserine ditetradec-7-enoyl in the cytosol. Phosphatidylserine syntase (n-C14:1) (EC 2.7.8.8), encoded by AP027764_1_1224.
- 2 H+ + phosphatidylserine ditetradec-7-enoyl -> CO2 + phosphatidylethanolamine ditetradec-7-enoyl in the cytosol. Phosphatidylserine decarboxylase (n-C14:1) (EC 4.1.1.65), encoded by AP027764_1_4106.
- L-Serine + CDP-1,2-dihexadecanoylglycerol -> 2 H+ + CMP + phosphatidylserine dihexadecanoyl in the cytosol. Phosphatidylserine syntase (n-C16:0) (EC 2.7.8.8), encoded by AP027764_1_1224.
- 2 H+ + phosphatidylserine dihexadecanoyl -> CO2 + phosphatidylethanolamine dihexadecanoyl in the cytosol. Phosphatidylserine decarboxylase (n-C16:0) (EC 4.1.1.65), encoded by AP027764_1_4106.
- L-Serine + CDP-1,2-dihexadec-9-enoylglycerol -> 2 H+ + CMP + phosphatidylserine dihexadec-9-enoyl in the cytosol. Phosphatidylserine syntase (n-C16:1) (EC 2.7.8.8), encoded by AP027764_1_1224.
- 2 H+ + phosphatidylserine dihexadec-9-enoyl -> CO2 + phosphatidylethanolamine dihexadec-9enoyl in the cytosol. Phosphatidylserine decarboxylase (n-C16:1) (EC 4.1.1.65), encoded by AP027764_1_4106.
- L-Serine + CDP-1,2-dioctadecanoylglycerol -> 2 H+ + CMP + phosphatidylserine dioctadecanoyl in the cytosol. Phosphatidylserine syntase (n-C18:0) (EC 2.7.8.8), encoded by AP027764_1_1224.
- 2 H+ + phosphatidylserine dioctadecanoyl -> CO2 + phosphatidylethanolamine dioctadecanoyl in the cytosol. Phosphatidylserine decarboxylase (n-C18:0) (EC 4.1.1.65), encoded by AP027764_1_4106.
- L-Serine + CDP-1,2-dioctadec-11-enoylglycerol -> 2 H+ + CMP + phosphatidylserine dioctadec-11-enoyl in the cytosol. Phosphatidylserine syntase (n-C18:1) (EC 2.7.8.8), encoded by AP027764_1_1224.
- 2 H+ + phosphatidylserine dioctadec-11-enoyl -> CO2 + phosphatidylethanolamine dioctadec-11-enoyl in the cytosol. Phosphatidylserine decarboxylase (n-C18:1) (EC 4.1.1.65), encoded by AP027764_1_4106.
- L-Serine + CDP-diacylglycerol <-> H+ + CMP + phosphatidylserine (Ecoli) in the cytosol. Phosphatidylserine syntase (Ecoli) (EC 2.7.8.8), encoded by AP027764_1_1224.
- H+ + phosphatidylserine (Ecoli) -> CO2 + Phosphatidylethanolamine (Ecoli) in the cytosol. Phosphatidylserine decarboxylase (Ecoli) (EC 4.1.1.65), encoded by AP027764_1_4106.
- L-Serine + CDP-1,2-diisoheptadecanoylglycerol -> 2 H+ + CMP + Diisoheptadecanoylphosphatidylserine in the cytosol. isoheptadecanoyl-CDPdiacylglycerol-serine O-phosphatidyltransferase (EC 2.7.8.8), encoded by AP027764_1_1224.
- 2 H+ + Diisoheptadecanoylphosphatidylserine <-> CO2 + Diisoheptadecanoylphosphatidylethanolamine in the cytosol. isoheptadecanoyl-phosphatidylserine decarboxylase (EC 4.1.1.65), encoded by AP027764_1_4106.
- L-Serine + CDP-1,2-dianteisoheptadecanoylglycerol -> 2 H+ + CMP + Dianteisoheptadecanoylphosphatidylserine in the cytosol. anteisoheptadecanoyl-CDPdiacylglycerol-serine O-phosphatidyltransferase (EC 2.7.8.8), encoded by AP027764_1_1224.
- 2 H+ + Dianteisoheptadecanoylphosphatidylserine <-> CO2 + Dianteisoheptadecanoylphosphatidylethanolamine in the cytosol. anteisoheptadecanoyl-phosphatidylserine decarboxylase (EC 4.1.1.65), encoded by AP027764_1_4106.
- L-Serine + CDP-1,2-diisotetradecanoylglycerol -> 2 H+ + CMP + Diisotetradecanoylphosphatidylserine in the cytosol. isotetradecanoyl-CDPdiacylglycerol-serine O-phosphatidyltransferase (EC 2.7.8.8), encoded by AP027764_1_1224.
- 2 H+ + Diisotetradecanoylphosphatidylserine <-> CO2 + Diisotetradecanoylphosphatidylethanolamine in the cytosol. isotetradecanoyl-phosphatidylserine decarboxylase (EC 4.1.1.65), encoded by AP027764_1_4106.
- L-Serine + CDP-1,2-diisopentadecanoylglycerol -> 2 H+ + CMP + Diisopentadecanoylphosphatidylserine in the cytosol. isopentadecanoyl-CDPdiacylglycerol-serine O-phosphatidyltransferase (EC 2.7.8.8), encoded by AP027764_1_1224.
- 2 H+ + Diisopentadecanoylphosphatidylserine <-> CO2 + Diisopentadecanoylphosphatidylethanolamine in the cytosol. isopentadecanoyl-phosphatidylserine decarboxylase (EC 4.1.1.65), encoded by AP027764_1_4106.
- L-Serine + CDP-1,2-dianteisopentadecanoylglycerol -> 2 H+ + CMP + Dianteisopentadecanoylphosphatidylserine in the cytosol. anteisopentadecanoyl-CDPdiacylglycerol-serine O-phosphatidyltransferase (EC 2.7.8.8), encoded by AP027764_1_1224.
- 2 H+ + Dianteisopentadecanoylphosphatidylserine <-> CO2 + Dianteisopentadecanoylphosphatidylethanolamine in the cytosol. anteisopentadecanoyl-phosphatidylserine decarboxylase (EC 4.1.1.65), encoded by AP027764_1_4106.
- L-Serine + CDP-1,2-diisohexadecanoylglycerol -> 2 H+ + CMP + Diisohexadecanoylphosphatidylserine in the cytosol. isohexadecanoyl-CDPdiacylglycerol-serine O-phosphatidyltransferase (EC 2.7.8.8), encoded by AP027764_1_1224.
- 2 H+ + Diisohexadecanoylphosphatidylserine <-> CO2 + Diisohexadecanoylphosphatidylethanolamine in the cytosol. isohexadecanoyl-phosphatidylserine decarboxylase (EC 4.1.1.65), encoded by AP027764_1_4106.
- H+ + 2,3-O-phytanyl-sn-glycero-1-phosphoserine -> CO2 + 2,3-O-phytanyl-sn-glycero-1-phosphoethanolamine in the cytosol. archaetidylserine decarboxylase (EC 4.1.1.65), encoded by AP027764_1_4106. MetaNetX MNXR96051.
- H+ + 2-O-(3’-hydroxy)phytanyl-3-O-phytanyl-sn-glycero-l-phosphoserine -> CO2 + 2-O-(3’-hydroxy)phytanyl-3-O-phytanyl-sn-glycero-l-phosphoethanolamine in the cytosol. hydroxyarchaetidylserine decarboxylase (EC 4.1.1.65), encoded by AP027764_1_4106.